Burkholderia.gladioli_5_model (LanCong07/maize): Cofactor and Prosthetic Group Metabolism
Organism: Burkholderia gladioli
5 reactions.
The model file names no subsystems; reactions are grouped by the subsystem or pathway that their identifiers have in BiGG, VMH, KEGG or MetaCyc, so a group may be only a fragment of its pathway.

reaction | equation | compartment | EC | gene rule | PMID
GTPDPK_1: ATP:GTP 3'-diphosphotransferase | ATP + GTP → AMP + Guanosine 3'-diphosphate 5'-triphosphate + H+ | cytosol | 2.7.6.5 | - | -
NADK_1: NAD kinase | ATP + NAD+ → ADP + NADP+ + H+ | cytosol | - | - | -
RBFK_1: Riboflavin kinase | ATP + Riboflavin C17H20N4O6 → ADP + FMN C17H19N4O9P + H+ | cytosol | - | - | -
FMNAT_1: FMN adenylyltransferase | ATP + FMN C17H19N4O9P + H+ → FAD + Diphosphate | cytosol | - | - | -
THZPSN_1: Thiazole phosphate synthesis | ATP + L-Cysteine + 1-deoxy-D-xylulose 5-phosphate + L-Tyrosine → 4-Hydroxy-benzyl alcohol + 4-Methyl-5-(2-phosphoethyl)-thiazole + L-Alanine + AMP + CO2 + H2O + Diphosphate + H+ | cytosol | - | - | -